936153.3 (emmamglass/PATHGENN): Fatty acid elongation
Organism: Enterococcus faecalis 62
9 reactions and 3 genes.
The model file names no subsystems; reactions are grouped by the subsystem or pathway that their identifiers have in BiGG, VMH, KEGG or MetaCyc, so a group may be only a fragment of its pathway.
Identifiers like efl:EF62_1815 are KEGG genes, often of other species, which seem to stand in for this genome's matching genes.

1. Acetyl-Coa C-Acyltransferase, Putative / 3-Ketoacyl-Coa Thiolase, Putative, EC 2.3.1.16, 2.3.1.9
   Acetyl-CoA + Butyryl-CoA <=> 3-Oxohexanoyl-CoA + CoA  (cytosol)
   Genes: efl:EF62_1815

2. Palmitoyl-Coa Deacylase, EC 3.1.2.2, 3.1.2.22
   Palmitoyl-CoA + H2O => Palmitate + CoA + H+  (cytosol)
   Genes: vbc:C5Q97_20690

3. Enoyl-Coa Hydratase (C8:0), EC 4.2.1.17, 4.2.1.74
   (S)-Hydroxyoctanoyl-CoA <=> (2E)-Octenoyl-CoA + H2O  (cytosol)
   Genes: dex:HWD60_13890

4. Enoyl-Coa Hydratase (C6:0), EC 4.2.1.-, 4.2.1.17, 4.2.1.74
   (S)-Hydroxyhexanoyl-CoA <=> (2E)-Hexenoyl-CoA + H2O  (cytosol)
   Genes: dex:HWD60_13890

5. Enoyl-Coa Hydratase (C14:0), EC 4.2.1.17, 4.2.1.74
   (S)-3-Hydroxytetradecanoyl-CoA <=> (2E)-Tetradecenoyl-CoA + H2O  (cytosol)
   Genes: dex:HWD60_13890

6. Enoyl-Coa Hydratase (C12:0), EC 4.2.1.17, 4.2.1.74
   (S)-3-Hydroxydodecanoyl-CoA <=> (2E)-Dodecenoyl-CoA + H2O  (cytosol)
   Genes: dex:HWD60_13890

7. Enoyl-Coa Hydratase (C10:0), EC 4.2.1.17, 4.2.1.74
   (S)-Hydroxydecanoyl-CoA <=> (2E)-Decenoyl-CoA + H2O  (cytosol)
   Genes: dex:HWD60_13890

8. (3S)-3-Hydroxyacyl-CoA hydro-lyase, EC 4.2.1.-, 4.2.1.134, 4.2.1.17
   (S)-3-Hydroxyacyl-CoA <=> trans-2-Enoyl-CoA + H2O  (cytosol)
   Genes: dex:HWD60_13890

9. Enoyl-Coa Hydratase (C16:0), EC 4.2.1.17, 4.2.1.74
   (S)-3-Hydroxyhexadecanoyl-CoA <=> (2E)-Hexadecenoyl-CoA + H2O  (cytosol)
   Genes: dex:HWD60_13890

Genes: efl:EF62_1815, vbc:C5Q97_20690, dex:HWD60_13890